Achromobacter xylosoxidans GCA_001275875.1 (cristalzucsd/Achromobacter_xylosoxidans): Glycine and Serine Metabolism
Organism: Achromobacter xylosoxidans
18 reactions and 31 genes.
The model file names no subsystems; reactions are grouped by the subsystem or pathway that their identifiers have in BiGG, VMH, KEGG or MetaCyc, so a group may be only a fragment of its pathway.

reaction | equation | compartment | EC | gene rule | PMID
L-threonine dehydrogenase | L-Threonine + Nicotinamide adenine dinucleotide -> H+ + L-2-Amino-3-oxobutanoate + Nicotinamide adenine dinucleotide - reduced | cytoplasm | 1.1.1.103 | G_KOQ42750__46__1 [KOQ42750.1] | -
Glycine C-acetyltransferase | Acetyl-CoA + Glycine <-> L-2-Amino-3-oxobutanoate + Coenzyme A | cytoplasm | 2.3.1.29, 2.3.1.37 | G_KOQ44230__46__1 [KOQ44230.1] | -
Glycerate kinase | ATP + (R)-Glycerate -> D-Glycerate 2-phosphate + H+ + ADP | cytoplasm | 2.7.1.31, 2.7.1.165 | G_KOQ44423__46__1 [KOQ44423.1] | -
(S)-alpha-hydroxyglutarate dehydrogenase | Nicotinamide adenine dinucleotide + (S)-2-Hydroxyglutarate <-> 2-Oxoglutarate + H+ + Nicotinamide adenine dinucleotide - reduced | cytoplasm | 1.1.1.272, 1.1.1.399 | G_KOQ43160__46__1 [KOQ43160.1] | -
(R)-alpha-hydroxyglutarate dehydrogenase | Nicotinamide adenine dinucleotide + (R)-2-Hydroxyglutarate <-> 2-Oxoglutarate + H+ + Nicotinamide adenine dinucleotide - reduced | cytoplasm | - | G_KOQ43160__46__1 [KOQ43160.1] | -
Phospho-L-serine phosphatase (periplasmic) | H2O + O-Phospho-L-serine -> L-Serine + Phosphate | periplasm | 3.1.3.3 | G_KOQ46643__46__1 [KOQ46643.1] or G_KOQ45668__46__1 [KOQ45668.1] or G_KOQ39901__46__1 [KOQ39901.1] | -
N-methyltryptophan oxidase | O2 + N-Methyltryptophan + H2O -> Formaldehyde + L-Tryptophan + Hydrogen peroxide | cytoplasm | 1.5.3.2 | G_KOQ46375__46__1 [KOQ46375.1] or G_KOQ46391__46__1 [KOQ46391.1] or G_KOQ40074__46__1 [KOQ40074.1] or G_KOQ36920__46__1 [KOQ36920.1] | -
Phosphoglycerate dehydrogenase | 3-Phospho-D-glycerate + Nicotinamide adenine dinucleotide -> H+ + Nicotinamide adenine dinucleotide - reduced + 3-Phosphohydroxypyruvate | cytoplasm | 1.1.1.95 | G_KOQ46389__46__1 [KOQ46389.1] or G_KOQ41324__46__1 [KOQ41324.1] or G_KOQ43145__46__1 [KOQ43145.1] or G_KOQ43160__46__1 [KOQ43160.1] or G_KOQ46860__46__1 [KOQ46860.1] or G_KOQ37838__46__1 [KOQ37838.1] or G_KOQ42079__46__1 [KOQ42079.1] or G_KOQ36380__46__1 [KOQ36380.1] or G_KOQ41560__46__1 [KOQ41560.1] or G_KOQ38969__46__1 [KOQ38969.1] | -
Phosphoserine transaminase | L-Glutamate + 3-Phosphohydroxypyruvate -> 2-Oxoglutarate + O-Phospho-L-serine | cytoplasm | 2.6.1.52 | G_KOQ45979__46__1 [KOQ45979.1] | -
Phosphoserine phosphatase (L-serine) | O-Phospho-L-serine + H2O -> L-Serine + Phosphate | cytoplasm | 3.1.3.3 | G_KOQ46643__46__1 [KOQ46643.1] or G_KOQ45668__46__1 [KOQ45668.1] or G_KOQ39901__46__1 [KOQ39901.1] | -
L-serine deaminase | L-Serine -> Ammonium + Pyruvate | cytoplasm | 4.3.1.15, 4.3.1.19, 4.3.1.17 | G_KOQ38322__46__1 [KOQ38322.1] or G_KOQ37430__46__1 [KOQ37430.1] | -
Glycine hydroxymethyltransferase, reversible | L-Serine + 5,6,7,8-Tetrahydrofolate <-> 5,10-Methylenetetrahydrofolate + H2O + Glycine | cytoplasm | 2.1.2.1 | G_KOQ44005__46__1 [KOQ44005.1] or G_KOQ44005__46__1 [KOQ44005.1] | -
4-hydroxy-L-threonine aldolase | 4-Hydroxy-L-threonine <-> Glycine + Glycolaldehyde | cytoplasm | - | G_KOQ42120__46__1 [KOQ42120.1] | -
L-serine dehydrogenase | L-Serine + Nicotinamide adenine dinucleotide phosphate <-> H+ + 2-Aminomalonate semialdehyde + Nicotinamide adenine dinucleotide phosphate - reduced | cytoplasm | 1.1.1.276 | G_KOQ43691__46__1 [KOQ43691.1] | -
D-serine dehydrogenase | Nicotinamide adenine dinucleotide phosphate + D-Serine <-> H+ + 2-Aminomalonate semialdehyde + Nicotinamide adenine dinucleotide phosphate - reduced | cytoplasm | - | G_KOQ46754__46__1 [KOQ46754.1] | -
D-serine deaminase | D-Serine -> Ammonium + Pyruvate | cytoplasm | 4.3.1.18 | G_KOQ45482__46__1 [KOQ45482.1] | -
S-2-hydroxyglutarate oxidase | O2 + (S)-2-Hydroxyglutarate -> 2-Oxoglutarate + Hydrogen peroxide | cytoplasm | - | G_KOQ36188__46__1 [KOQ36188.1] | -
Sarcosine oxidase | O2 + H2O + Sarcosine -> Formaldehyde + Glycine + Hydrogen peroxide | cytoplasm | 1.5.3.1 | G_KOQ46376__46__1 [KOQ46376.1] or G_KOQ46392__46__1 [KOQ46392.1] | -